O-Antigen nucleotide sugar biosynthesis - Microbulbifer sp. GL-2
KEGG pathway micz00541
Organism: Microbulbifer sp. GL-2 (Prokaryotes > Bacteria > other Gammaproteobacteria > Microbulbifer)
The steps and any description are KEGG's general ones. This genome's genes are matched to them by orthology.
Class: Metabolism > Glycan biosynthesis and metabolism

dTDP-L-Rha biosynthesis, Glc-1P => dTDP-L-Rha (module M00793, complete in this genome)
(1) D-Glucose 1-phosphate => dTDP-glucose. dTTP + D-Glucose 1-phosphate <=> Diphosphate + dTDP-glucose (R02328, EC 2.7.7.24). Catalysed by glucose-1-phosphate thymidylyltransferase: rmlA (GL2_04700).
(2) dTDP-glucose => dTDP-4-oxo-6-deoxy-D-glucose. dTDP-glucose <=> dTDP-4-oxo-6-deoxy-D-glucose + H2O (R06513, EC 4.2.1.46). Catalysed by dTDP-glucose 4,6-dehydratase: rfbB (GL2_04670).
(3) dTDP-4-oxo-6-deoxy-D-glucose <=> dTDP-4-dehydro-beta-L-rhamnose (R06514, EC 5.1.3.13). Catalysed by dTDP-4-dehydrorhamnose 3,5-epimerase: GL2_04690.
(4) dTDP-4-dehydro-beta-L-rhamnose => dTDP-L-rhamnose. dTDP-L-rhamnose + NADP+ <=> dTDP-4-dehydro-beta-L-rhamnose + NADPH + H+ (R02777, EC 1.1.1.133). Catalysed by dTDP-4-dehydrorhamnose reductase: rmlD (GL2_04680), GL2_08040.

UDP-QuiNAc biosynthesis, UDP-GlcNAc => UDP-QuiNAc (module M01009, complete in this genome)
(1) UDP-N-acetyl-alpha-D-glucosamine => UDP-2-acetamido-4-dehydro-2,6-dideoxyglucose. UDP-N-acetyl-alpha-D-glucosamine <=> UDP-2-acetamido-4-dehydro-2,6-dideoxyglucose + H2O (R10266, EC 4.2.1.135). Catalysed by UDP-N-acetylglucosamine 4,6-dehydratase: GL2_42710.
(2) UDP-2-acetamido-4-dehydro-2,6-dideoxyglucose => UDP-2-acetamido-2,6-dideoxy-alpha-D-glucose. UDP-2-acetamido-4-dehydro-2,6-dideoxyglucose + NADPH + H+ <=> UDP-2-acetamido-2,6-dideoxy-alpha-D-glucose + NADP+ (R12556, EC 1.1.1.426). Catalysed by UDP-N-acetyl-alpha-D-quinovosamine dehydrogenase: GL2_38840. Alternatively: UDP-2-acetamido-4-dehydro-2,6-dideoxyglucose + NADH + H+ <=> UDP-2-acetamido-2,6-dideoxy-alpha-D-glucose + NAD+ (R12760, EC 1.1.1.426). Catalysed by UDP-N-acetyl-alpha-D-quinovosamine dehydrogenase: GL2_38840.

GDP-L-Fuc biosynthesis, GDP-Man => GDP-L-Fuc (module M01016, complete in this genome)
(1) GDP-mannose => GDP-4-dehydro-6-deoxy-D-mannose. GDP-mannose <=> GDP-4-dehydro-6-deoxy-D-mannose + H2O (R00888, EC 4.2.1.47). Catalysed by GDPmannose 4,6-dehydratase: gmd (GL2_39610).
(2) GDP-4-dehydro-6-deoxy-D-mannose => GDP-L-fucose. GDP-L-fucose + NADP+ <=> GDP-4-dehydro-6-deoxy-D-mannose + NADPH + H+ (R05692, EC 1.1.1.271). Catalysed by GDP-L-fucose synthase: wbcJ (GL2_39600).

Further reactions
  UDP-N-acetyl-alpha-D-glucosamine => UDP-2-acetamido-2,6-dideoxy-beta-L-arabino-hexos-4-ulose. UDP-N-acetyl-alpha-D-glucosamine <=> UDP-2-acetamido-2,6-dideoxy-beta-L-arabino-hexos-4-ulose + H2O (R09697, EC 4.2.1.115). Catalysed by UDP-N-acetylglucosamine 4,6-dehydratase: GL2_39710.
  UDP-glucose => UDP-glucuronate. UDP-glucose + H2O + 2 NAD+ <=> UDP-glucuronate + 2 NADH + 2 H+ (R00286, EC 1.1.1.22). Catalysed by UDPglucose 6-dehydrogenase: GL2_17730.
  Pseudaminic acid => CMP-pseudaminic acid. Pseudaminic acid + CTP <=> CMP-pseudaminic acid + Diphosphate (R09843, EC 2.7.7.81). Catalysed by pseudaminic acid cytidylyltransferase: GL2_39690.
  D-Mannose 1-phosphate <=> GDP-mannose. GTP + D-Mannose 1-phosphate <=> Diphosphate + GDP-mannose (R00885, EC 2.7.7.13). Catalysed by mannose-1-phosphate guanylyltransferase / mannose-6-phosphate isomerase: xanB (GL2_08070).
  D-Glucose 1-phosphate <=> UDP-glucose. UTP + D-Glucose 1-phosphate <=> Diphosphate + UDP-glucose (R00289, EC 2.7.7.9). Catalysed by UTP--glucose-1-phosphate uridylyltransferase: galU_1 (GL2_04620), galU_2 (GL2_08010).
  N-Acetyl-alpha-D-glucosamine 1-phosphate => UDP-N-acetyl-alpha-D-glucosamine. UTP + N-Acetyl-alpha-D-glucosamine 1-phosphate <=> Diphosphate + UDP-N-acetyl-alpha-D-glucosamine (R00416, EC 2.7.7.23). Catalysed by bifunctional UDP-N-acetylglucosamine pyrophosphorylase / glucosamine-1-phosphate N-acetyltransferase: glmU (GL2_14030).

Other genes on the map
  GL2_35500: hypothetical protein [K01784; EC 5.1.3.2]
  galD (GL2_04610): UDP-glucose 4-epimerase [K01784; EC 5.1.3.2]
  GL2_09380: UDP-glucose 4-epimerase [K01784; EC 5.1.3.2]
  GL2_13970: UDP-glucose 4-epimerase [K01784; EC 5.1.3.2]
  GL2_08000: phosphomannomutase [K01840; EC 5.4.2.8]

Modules complete in this genome
  CMP-KDO biosynthesis, ribulose-5P => CMP-KDO (M00063)
  dTDP-L-Rha biosynthesis, Glc-1P => dTDP-L-Rha (M00793)
  GDP-L-Fuc biosynthesis, GDP-Man => GDP-L-Fuc (M01016)
  UDP-QuiNAc biosynthesis, UDP-GlcNAc => UDP-QuiNAc (M01009)
